Inositol phosphate metabolism in Burkholderia pseudomallei (strain K96243)
Subsystem of Path2Models BMID000000140700, a genome-scale metabolic model of Burkholderia pseudomallei (strain K96243). It holds 14 reactions and 21 genes.
The model assigns no subsystems; reactions are grouped by the KEGG pathway of their KEGG reaction, so a group may be only a fragment of its pathway. Arrows are two-way because the pipeline did not curate directions.

- glycerone phosphate <=> D-glyceraldehyde 3-phosphate in the intracellular. D-glyceraldehyde-3-phosphate aldose-ketose-isomerase (EC 5.3.1.1), encoded by BPSL1209 or MetaCyc_GJNI_1228_MONOMER.
- H2O + 1D-myo-inositol 3-phosphate(2-) <=> myo-inositol + phosphate in the intracellular. 1D-myo-Inositol 3-phosphate phosphohydrolase (EC 3.1.3.25), encoded by BPSL2250.
- H(+) + NADH(2-) + 2,4,6/3,5-pentahydroxycyclohexanone <=> myo-inositol + NAD(+) in the intracellular. myo-Inositol:NAD+ 2-oxidoreductase (EC 1.1.1.18), encoded by BPSL1988 or BPSL1989.
- H2O + 1D-myo-inositol 4-phosphate(2-) <=> myo-inositol + phosphate in the intracellular. 1D-myo-Inositol 4-phosphate phosphohydrolase (EC 3.1.3.25), encoded by BPSL2250.
- H2O + 1D-myo-inositol 1-phosphate(2-) <=> myo-inositol + phosphate in the intracellular. 1D-myo-Inositol 1-phosphate phosphohydrolase (EC 3.1.3.25), encoded by BPSL2250 or MetaCyc_GJNI_2302_MONOMER.
- CoA + 3-oxopropanoate + NAD(+) <=> NADH(2-) + CO(2) + acetyl-CoA(4-) in the intracellular. 3-Oxopropanoate:NAD+ oxidoreductase (decarboxylating, CoA-acetylating) (EC 1.2.1.-, 1.2.1.18, 1.2.1.27), encoded by BPSL3420 or BPSS0619 or BPSS0743 or MetaCyc_GJNI_4295_MONOMER.
- CO(2) + acetyl-CoA(4-) + NADPH <=> CoA + 3-oxopropanoate + NADP(+) in the intracellular. 3-Oxopropanoate:NADP+ oxidoreductase (decarboxylating, CoA-acetylating) (EC 1.2.1.-, 1.2.1.18), encoded by BPSL3420 or BPSS0619 or BPSS0743.
- H(+) + NADH(2-) + 2D-2,3,5/4,6-pentahydroxycyclohexanone <=> 1D-chiro-inositol + NAD(+) in the intracellular. D-chiro-inositol:NAD+ oxidoreductase (EC 1.1.1.18, 1.1.1.n6), encoded by BPSL1988 or BPSL1989.
- H2O + a 1-phosphatidyl-1D-myo-inositol <=> 1,2-diacyl-sn-glycerol + 1D-myo-inositol 1-phosphate(2-) in the intracellular. 1-Phosphatidyl-D-myo-inositol inositolphosphohydrolase (EC 3.1.4.3, 4.6.1.13), encoded by BPSL0338 or BPSL1876 or BPSL2018 or BPSL2403 or BPSS0067 or BPSS1312.
- H2O + 1-phosphatidyl-1D-myo-inositol 3,4-bisphosphate <=> H(+) + 1D-myo-inositol 1,4,5-trisphosphate + 1,2-diacyl-sn-glycerol in the intracellular. 1-Phosphatidyl-1D-myo-inositol-4,5-bisphosphate inositoltrisphosphohydrolase (EC 3.1.4.11), encoded by MetaCyc_GJNI_3598_MONOMER.
- H(+) + 3D-3,5/4-trihydroxycyclohexane-1,2-dione + H2O <=> 2,4,6/3,5-pentahydroxycyclohexanone in the intracellular. 2,4,6/3,5-Pentahydroxycyclohexanone hydro-lyase (EC 4.2.1.44), encoded by BPSL1996.
- H(+) + 3D-3,5/4-trihydroxycyclohexane-1,2-dione + H2O <=> H(+) + 5-deoxy-D-glucuronate in the intracellular. 3D-(3,5/4)-Trihydroxycyclohexane-1,2-dione acylhydrolase (decyclizing) (EC 3.7.1.-, 3.7.1.n2), encoded by BPSL1995.
- 5-dehydro-2-deoxy-D-gluconate <=> 5-deoxy-D-glucuronate in the intracellular. 5-Deoxy-glucuranate isomerase (EC 5.3.1.-, 5.3.1.n1), encoded by BPSL1997.
- H(+) + 6-phosphonato-5-dehydro-2-deoxy-D-gluconate(3-) + ADP <=> 5-dehydro-2-deoxy-D-gluconate + ATP in the intracellular. ATP:5-dehydro-2-deoxy-D-gluconate 6-phosphotransferase (EC 2.7.1.92), encoded by BPSL1994.